Path2Models BMID000000141493: Arginine and proline metabolism
Organism: Thermotoga lettingae (strain ATCC BAA-301 / DSM 14385 / TMO)
41 reactions and 47 genes.
The model assigns no subsystems; reactions are grouped by the KEGG pathway of their KEGG reaction, so a group may be only a fragment of its pathway. Arrows are two-way because the pipeline did not curate directions.

1. L-Glutamate:ammonia ligase (ADP-forming), EC 6.3.1.2
   H(+) + L-glutamine zwitterion + ADP + phosphate <=> NH4(+) + ATP + L-glutamate  (intracellular)
   Genes: Tlet_0896 or Tlet_2058 or MetaCyc_GI64_2111_MONOMER or MetaCyc_GI64_917_MONOMER

2. L-glutamate:NAD+ oxidoreductase (deaminating), EC 1.4.1.2, 1.4.1.3, 1.4.1.4
   H2O + NAD(+) + L-glutamate <=> H(+) + NADH(2-) + NH4(+) + 2-oxoglutarate  (intracellular)
   Genes: Tlet_0263 or Tlet_0297 or Tlet_0421 or Tlet_0495

3. L-Glutamate:NADP+ oxidoreductase (deaminating), EC 1.4.1.13, 1.4.1.2, 1.4.1.3, 1.4.1.4
   H2O + NADP(+) + L-glutamate <=> H(+) + NH4(+) + 2-oxoglutarate + NADPH  (intracellular)
   Genes: Tlet_0263 or Tlet_0297 or Tlet_0421 or Tlet_0495

4. N2-Acetyl-L-ornithine:2-oxoglutarate aminotransferase, EC 2.6.1.11
   2-oxoglutarate + N(2)-acetyl-L-ornithine zwitterion <=> 2-acetamido-5-oxopentanoate + L-glutamate  (intracellular)
   Genes: Tlet_0368 or MetaCyc_GI64_372_MONOMER

5. N-acetyl-L-glutamate-5-semialdehyde:NADP+ 5-oxidoreductase (phosphrylating), EC 1.2.1.38
   H(+) + N-acetyl-L-gamma-glutamyl phosphate(3-) + NADPH <=> 2-acetamido-5-oxopentanoate + NADP(+) + phosphate  (intracellular)
   Genes: Tlet_0365 or MetaCyc_GI64_369_MONOMER

6. (S)-1-pyrroline-5-carboxylate:NADP+ oxidoreductase, EC 1.5.1.12
   2 H2O + (S)-1-pyrroline-5-carboxylate + NADP(+) <=> H(+) + NADPH + L-glutamate  (intracellular)
   Genes: Tlet_1448 or MetaCyc_GI64_1482_MONOMER

7. (S)-1-pyrroline-5-carboxylate:NAD+ oxidoreductase, EC 1.5.1.-, 1.5.1.12
   2 H2O + (S)-1-pyrroline-5-carboxylate + NAD(+) <=> H(+) + NADH(2-) + L-glutamate  (intracellular)
   Genes: Tlet_1448

8. acetyl-CoA:L-glutamate N-acetyltransferase, EC 2.1.4.1, 2.3.1.1
   H(+) + CoA + N-acetyl-L-glutamate(2-) <=> acetyl-CoA(4-) + L-glutamate  (intracellular)
   Genes: Tlet_0366 or MetaCyc_GI64_370_MONOMER

9. N2-Acetyl-L-ornithine:L-glutamate N-acetyltransferase, EC 2.3.1.35
   L-ornithinium(1+) + N-acetyl-L-glutamate(2-) <=> N(2)-acetyl-L-ornithine zwitterion + L-glutamate  (intracellular)
   Genes: Tlet_0366 or MetaCyc_GI64_370_MONOMER

10. N2-Acetyl-L-ornithine amidohydrolase, EC 3.5.1.14, 3.5.1.16
   H2O + N(2)-acetyl-L-ornithine zwitterion <=> L-ornithinium(1+) + acetate  (intracellular)
   Genes: Tlet_0366

11. Carbamoyl-phosphate:L-ornithine carbamoyltransferase, EC 2.1.3.3
   H(+) + L-citrulline zwitterion + phosphate <=> L-ornithinium(1+) + carbamoyl phosphate(2-)  (intracellular)
   Genes: Tlet_1729 or MetaCyc_GI64_1771_MONOMER

12. L-Ornithine:2-oxo-acid aminotransferase, EC 2.6.1.13
   L-ornithinium(1+) + 2-oxoglutarate <=> L-glutamic 5-semialdehyde zwitterion + L-glutamate  (intracellular)
   Genes: Tlet_0944

13. L-Glutamate 5-semialdehyde:NAD+ oxidoreductase, EC 1.5.1.12
   H2O + L-glutamic 5-semialdehyde zwitterion + NAD(+) <=> 2 H(+) + NADH(2-) + L-glutamate  (intracellular)
   Genes: Tlet_1448

14. L-erythro-4-hydroxyglutamate:2-oxoglutarate aminotransferase, EC 2.6.1.1, 2.6.1.23
   2-oxoglutarate + 4-hydroxy-L-glutamate(1-) <=> L-glutamate + D-4-hydroxy-2-oxoglutarate  (intracellular)
   Genes: Tlet_0297 or Tlet_0495

15. D-4-Hydroxy-2-oxoglutarate glyoxylate-lyase, EC 4.1.1.3, 4.1.2.14, 4.1.3.16
   pyruvate + glyoxylate <=> D-4-hydroxy-2-oxoglutarate  (intracellular)
   Genes: Tlet_0266 or Tlet_0920 or Tlet_0636

16. D-Aspartate:2-oxoglutarate aminotransferase, EC 2.6.1.21
   4-hydroxy-L-glutamate(1-) + oxaloacetate <=> D-4-hydroxy-2-oxoglutarate + D-aspartate(1-)  (intracellular)
   Genes: Tlet_0297 or Tlet_0495

17. L-Glutamine amidohydrolase, EC 1.4.1.13, 1.4.7.1, 3.5.1.2, 3.5.1.38, 4.3.3.6, 6.3.5.4, 6.3.5.5
   H2O + L-glutamine zwitterion <=> NH4(+) + L-glutamate  (intracellular)
   Genes: Tlet_0896 or Tlet_2058 or MetaCyc_GI64_373_MONOMER or MetaCyc_GI64_374_MONOMER or MetaCyc_GI64_1814_MONOMER

18. ATP:carbamate phosphotransferase, EC 2.7.2.2
   2 H(+) + carbamoyl phosphate(2-) + ADP <=> CO(2) + NH4(+) + ATP  (intracellular)
   Genes: Tlet_0827 or MetaCyc_GI64_848_MONOMER

19. S-adenosyl-L-methionine carboxy-lyase [(5-deoxy-5-adenosyl)(3-aminopropyl)methylsulfonium-forming], EC 4.1.1.50
   H(+) + S-adenosyl-L-methionine <=> CO(2) + S-adenosylmethioninaminium  (intracellular)
   Genes: Tlet_0753 or MetaCyc_GI64_769_MONOMER

20. S-adenosylmethioninamine:putrescine 3-aminopropyltransferase, EC 2.5.1.16
   H(+) + spermidine(3+) + 5'-S-methyl-5'-thioadenosine <=> putrescine + S-adenosylmethioninaminium  (intracellular)
   Genes: Tlet_0754 or MetaCyc_GI64_770_MONOMER

21. S-adenosylmethioninamine:spermidine 3-aminopropyltransferase, EC 2.5.1.16, 2.5.1.22
   H(+) + 5'-S-methyl-5'-thioadenosine + spermine(4+) <=> spermidine(3+) + S-adenosylmethioninaminium  (intracellular)
   Genes: Tlet_0754

22. Agmatine amidinohydrolase, EC 3.5.3.11
   H2O + agmatinium(2+) <=> urea + putrescine  (intracellular)
   Genes: Tlet_1302 or MetaCyc_GI64_1331_MONOMER

23. L-ornithine carboxy-lyase (putrescine-forming), EC 4.1.1.17
   H(+) + L-ornithinium(1+) <=> putrescine + CO(2)  (intracellular)
   Genes: Tlet_0147 or MetaCyc_GI64_150_MONOMER

24. Carbon-dioxide:ammonia ligase (ADP-forming,carbamate-phosphorylating), EC 6.3.4.16
   3 H(+) + carbamoyl phosphate(2-) + 2 ADP + phosphate <=> CO(2) + NH4(+) + H2O + 2 ATP  (intracellular)
   Genes: Tlet_0827 or MetaCyc_GI64_373_MONOMER or MetaCyc_GI64_374_MONOMER

25. L-arginine carboxy-lyase (agmatine-forming), EC 4.1.1.19
   H(+) + L-argininium(1+) <=> CO(2) + agmatinium(2+)  (intracellular)

26. 4-Guanidinobutanamide amidohydrolase, EC 3.5.1.4
   H2O + 4-guanidiniumylbutanamide(1+) <=> 4-guanidinobutanoic acid zwitterion + NH4(+)  (intracellular)
   Genes: Tlet_1084 or MetaCyc_GI64_416_MONOMER

27. L-Arginine amidinohydrolase, EC 3.5.3.1
   H2O + L-argininium(1+) <=> L-ornithinium(1+) + urea  (intracellular)
   Genes: MetaCyc_GI64_1331_MONOMER

28. L-Proline:NAD+ 5-oxidoreductase, EC 1.5.1.2, 1.5.99.8
   H(+) + H(+) + NADH(2-) + (S)-1-pyrroline-5-carboxylate <=> L-proline + NAD(+)  (intracellular)
   Genes: Tlet_1873

29. trans-4-Hydroxy-L-proline:NAD+ 5-oxidoreductase, EC 1.5.1.12, 1.5.1.2
   H(+) + H(+) + NADH(2-) + 1-pyrroline-3-hydroxy-5-carboxylate <=> NAD(+) + trans-4-hydroxy-L-proline zwitterion  (intracellular)
   Genes: Tlet_1873

30. trans-4-Hydroxy-L-proline:NADP+ 5-oxidoreductase, EC 1.5.1.12, 1.5.1.2
   H(+) + H(+) + NADPH + 1-pyrroline-3-hydroxy-5-carboxylate <=> NADP(+) + trans-4-hydroxy-L-proline zwitterion  (intracellular)
   Genes: Tlet_1873

31. trans-4-Hydroxy-L-proline:(acceptor) oxidoreductase, EC 1.5.-.-, 1.5.1.12, 1.5.99.8
   H(+) + FADH2 + 1-pyrroline-3-hydroxy-5-carboxylate <=> trans-4-hydroxy-L-proline zwitterion + FAD  (intracellular)
   Genes: Tlet_1873

32. L-Proline:NADP+ 5-oxidoreductase, EC 1.5.1.2
   2 H(+) + (S)-1-pyrroline-5-carboxylate + NADPH <=> L-proline + NADP(+)  (intracellular)
   Genes: Tlet_1873 or MetaCyc_GI64_1919_MONOMER

33. L-1-Pyrroline-3-hydroxy-5-carboxylate:NADP+ oxidoreductase, EC 1.5.1.12
   2 H2O + NADP(+) + 1-pyrroline-3-hydroxy-5-carboxylate <=> H(+) + 4-hydroxy-L-glutamate(1-) + NADPH  (intracellular)
   Genes: Tlet_1448

34. L-1-Pyrroline-3-hydroxy-5-carboxylate:NAD+ oxidoreductase, EC 1.5.1.-, 1.5.1.12
   2 H2O + NAD(+) + 1-pyrroline-3-hydroxy-5-carboxylate <=> H(+) + NADH(2-) + 4-hydroxy-L-glutamate(1-)  (intracellular)
   Genes: Tlet_1448 or MetaCyc_GI64_1482_MONOMER

35. L-erythro-4-Hydroxyglutamate:NAD+ oxidoreductase, EC 1.5.1.12, 1.5.99.8
   H2O + L-4-hydroxyglutamate semialdehyde + NAD(+) <=> 2 H(+) + NADH(2-) + 4-hydroxy-L-glutamate(1-)  (intracellular)
   Genes: Tlet_1448

36. N2-(D-1,3-dicarboxypropyl)-L-arginine:NADP+ oxidoreductase (L-arginine-forming), EC 1.5.1.19
   H2O + D-nopalinate(1-) + NADP(+) <=> H(+) + 2-oxoglutarate + NADPH + L-argininium(1+)  (intracellular)
   Genes: MetaCyc_GI64_921_MONOMER

37. 2-(Nomega-L-arginino)succinate arginine-lyase (fumarate-forming), EC 4.3.2.1
   L-argininium(1+) + fumarate(2-) <=> (N(omega)-L-arginino)succinate(1-)  (intracellular)
   Genes: Tlet_0364 or Tlet_1113 or MetaCyc_GI64_368_MONOMER

38. L-Citrulline:L-aspartate ligase (AMP-forming), EC 6.3.4.5
   H(+) + diphosphate(3-) + AMP + (N(omega)-L-arginino)succinate(1-) <=> L-citrulline zwitterion + ATP + L-aspartate(1-)  (intracellular)
   Genes: Tlet_0363 or MetaCyc_GI64_367_MONOMER

39. L-proline:(acceptor) oxidoreductase, EC 1.5.99.8
   H(+) + AH2 + (S)-1-pyrroline-5-carboxylate <=> L-proline + an oxidized electron acceptor  (intracellular)
   Genes: Tlet_1873

40. R03314
   H(+) + H2O + (S)-1-pyrroline-5-carboxylate <=> L-glutamic 5-semialdehyde zwitterion  (intracellular)

41. ATP:N-acetyl-L-glutamate 5-phosphotransferase, EC 2.7.2.8
   ATP + N-acetyl-L-glutamate(2-) <=> N-acetyl-L-gamma-glutamyl phosphate(3-) + ADP  (intracellular)
   Genes: Tlet_0367 or MetaCyc_GI64_371_MONOMER